# Cardiolipin Biosynthesis CL(i-12:0/17:0/24:0/24:0) (SMP0665229)

Organism: Rattus norvegicus
Category: Metabolite Pathway / Metabolic
Propagated by homology from SMP0224720

## Description
Cardiolipin (CL) is an important component of the inner mitochondrial membrane where it constitutes about 20% of the total lipid composition. It is essential for the optimal function of numerous enzymes that are involved in mitochondrial energy metabolism (Wikipedia). Cardiolipin biosynthesis occurs mainly in the mitochondria, but there also exists an alternative synthesis route for CDP-diacylglycerol that takes place in the endoplasmic reticulum. This second route may supplement this pathway. All membrane-localized enzymes are coloured dark green in the image. First, dihydroxyacetone phosphate (or glycerone phosphate) from glycolysis is used by the cytosolic enzyme glycerol-3-phosphate dehydrogenase [NAD(+)] to synthesize sn-glycerol 3-phosphate. Second, the mitochondrial outer membrane enzyme glycerol-3-phosphate acyltransferase esterifies an acyl-group to the sn-1 position of sn-glycerol 3-phosphate to form 1-acyl-sn-glycerol 3-phosphate (lysophosphatidic acid or LPA). Third, the enzyme 1-acyl-sn-glycerol-3-phosphate acyltransferase converts LPA into phosphatidic acid (PA or 1,2-diacyl-sn-glycerol 3-phosphate) by esterifying an acyl-group to the sn-2 position of the glycerol backbone. PA is then transferred to the inner mitochondrial membrane to continue cardiolipin synthesis. Fourth, magnesium-dependent phosphatidate cytidylyltransferase catalyzes the conversion of PA into CDP-diacylglycerol. Fifth, CDP-diacylglycerol--glycerol-3-phosphate 3-phosphatidyltransferase synthesizes phosphatidylglycerophosphate (PGP). Sixth, phosphatidylglycerophosphatase and protein-tyrosine phosphatase dephosphorylates PGP to form phosphatidylglycerol (PG). Last, cardiolipin synthase catalyzes the synthesis of cardiolipin by transferring a phosphatidyl group from a second CDP-diacylglycerol to PG. It requires a divalent metal cation cofactor.

## References
PMID 15057822, PMID 22673903, PMID 15489334, PMID 15632090